One subsystem of Path2Models BMID000000141106, a genome-scale metabolic model of Shewanella woodyi (strain ATCC 51908 / MS32): 28 reactions and 86 genes.
The model assigns no subsystems; reactions are grouped by the KEGG pathway of their KEGG reaction, so a group may be only a fragment of its pathway. Arrows are two-way because the pipeline did not curate directions.

1. Succinate:CoA ligase (ADP-forming), EC 6.2.1.4, 6.2.1.5
   ADP + phosphate + succinyl-CoA(5-) ⇌ CoA + succinate(2-) + ATP  (intracellular)
   Genes: Swoo_1839 or Swoo_1840

2. Succinate:(acceptor) oxidoreductase, EC 1.3.5.1, 1.3.99.1
   H(+) + succinate(2-) + FAD ⇌ H(+) + FADH2 + fumarate(2-)  (intracellular)
   Genes: Swoo_0507 or Swoo_0508 or Swoo_0509 or Swoo_0510 or Swoo_1833 or Swoo_1834 or Swoo_1835 or Swoo_1836 or Swoo_3776 or Swoo_3912

3. (S)-malate hydro-lyase (fumarate-forming), EC 4.2.1.2
   H2O + fumarate(2-) ⇌ (S)-malate  (intracellular)
   Genes: Swoo_2227 or Swoo_4264 or MetaCyc_GI2C_4403_MONOMER

4. (S)-malate:NAD+ oxidoreductase, EC 1.1.1.299, 1.1.1.37, 1.1.1.38
   H(+) + NADH(2-) + oxaloacetate ⇌ NAD(+) + (S)-malate  (intracellular)
   Genes: Swoo_1002 or MetaCyc_GI2C_1582_MONOMER

5. succinyl-CoA:malate CoA-transferase, EC 2.8.3.-
   succinyl-CoA(5-) + (S)-malate ⇌ (S)-malyl-CoA + succinate(2-)  (intracellular)
   Genes: Swoo_1839 or Swoo_1840

6. (S)-3-Hydroxybutanoyl-CoA:NAD+ oxidoreductase, EC 1.1.1.157, 1.1.1.211, 1.1.1.35
   H(+) + NADH(2-) + acetoacetyl-CoA(4-) ⇌ (S)-3-hydroxybutanoyl-CoA(4-) + NAD(+)  (intracellular)
   Genes: Swoo_0021 or Swoo_0214 or Swoo_3026

7. (S)-3-Hydroxybutanoyl-CoA hydro-lyase, EC 4.2.1.-, 4.2.1.116, 4.2.1.17, 4.2.1.55
   H2O + crotonoyl-CoA(4-) ⇌ (S)-3-hydroxybutanoyl-CoA(4-)  (intracellular)
   Genes: Swoo_0021 or Swoo_3026 or MetaCyc_GI2C_125_MONOMER or MetaCyc_GI2C_232_MONOMER or MetaCyc_GI2C_3300_MONOMER or MetaCyc_GI2C_3301_MONOMER or MetaCyc_GI2C_3327_MONOMER or MetaCyc_GI2C_4338_MONOMER or MetaCyc_GI2C_4466_MONOMER

8. 5-methyltetrahydrofolate:NAD+ oxidoreductase, EC 1.5.1.20
   H(+) + NADH(2-) + (6R)-5,10-methylenetetrahydrofolate ⇌ 5-methyltetrahydrofolate(2-) + NAD(+)  (intracellular)
   Genes: Swoo_0624 or MetaCyc_GI2C_641_MONOMER

9. isocitrate hydro-lyase (cis-aconitate-forming), EC 4.2.1.3
   H2O + cis-aconitate(3-) ⇌ isocitrate(3-)  (intracellular)
   Genes: Swoo_0285 or Swoo_2497

10. Isocitrate:NADP+ oxidoreductase (decarboxylating), EC 1.1.1.42
   CO(2) + 2-oxoglutarate + NADPH ⇌ NADP(+) + isocitrate(3-)  (intracellular)
   Genes: Swoo_2702 or Swoo_3466

11. 3-oxopropanoate:NADP+ oxidoreductase (CoA-malonylating), EC 1.2.1.-, 1.2.1.18, 1.2.1.75
   H(+) + malonyl-CoA(5-) + NADPH ⇌ CoA + 3-oxopropanoate + NADP(+)  (intracellular)
   Genes: Swoo_1113 or Swoo_3201

12. 5,10-methylenetetrahydrofolate:NADP+ oxidoreductase, EC 1.5.1.5
   (6R)-5,10-methylenetetrahydrofolate + NADP(+) ⇌ (6R)-5,10-methenyltetrahydrofolate + NADPH  (intracellular)
   Genes: Swoo_3115 or MetaCyc_GI2C_3217_MONOMER

13. 5,10-Methenyltetrahydrofolate 5-hydrolase (decyclizing), EC 3.5.4.9, 6.3.4.3
   H2O + (6R)-5,10-methenyltetrahydrofolate ⇌ H(+) + 10-formyltetrahydrofolate(2-)  (intracellular)
   Genes: Swoo_3115 or MetaCyc_GI2C_3217_MONOMER

14. Formate:tetrahydrofolate ligase (ADP-forming), EC 3.5.4.9, 6.3.4.3
   ATP + formate + (6S)-5,6,7,8-tetrahydrofolate ⇌ 10-formyltetrahydrofolate(2-) + ADP + phosphate  (intracellular)
   Genes: Swoo_4339 or Swoo_0296 or Swoo_2745 or MetaCyc_GI2C_4478_MONOMER

15. formate:NADP+ oxidoreductase, EC 1.2.1.2, 1.2.1.43
   formate + NADP(+) ⇌ CO(2) + NADPH  (intracellular)
   Genes: Swoo_0937 or Swoo_3926 or Swoo_4807 or Swoo_4808 or Swoo_4809 or Swoo_4811 or Swoo_4812 or Swoo_4813 or MetaCyc_GI2C_954_MONOMER or MetaCyc_GI2C_4059_MONOMER or MetaCyc_GI2C_4968_MONOMER or MetaCyc_GI2C_4972_MONOMER or MetaCyc_GI2C_4980_MONOMER

16. 2-oxoglutarate:ferredoxin oxidoreductase (decarboxylating), EC 1.2.7.3
   2 H(+) + CO(2) + 2 reduced ferredoxin + succinyl-CoA(5-) ⇌ CoA + 2 oxidized ferredoxin + 2-oxoglutarate  (intracellular)
   Genes: Swoo_1137 or Swoo_1138 or Swoo_0321 or Swoo_1837 or Swoo_1838

17. pyruvate:ferredoxin 2-oxidoreductase (CoA-acetylating), EC 1.2.7.-, 1.2.7.1
   H(+) + CO(2) + reduced ferredoxin + acetyl-CoA(4-) ⇌ CoA + oxidized ferredoxin + pyruvate  (intracellular)
   Genes: Swoo_0319 or Swoo_0320 or Swoo_0321 or Swoo_2883 or Swoo_2931 or Swoo_2932

18. ATP:pyruvate,water phosphotransferase, EC 2.7.9.2
   H2O + pyruvate + ATP ⇌ 2 H(+) + AMP + phosphoenolpyruvate + phosphate  (intracellular)
   Genes: Swoo_2715 or Swoo_2541 or MetaCyc_GI2C_2797_MONOMER

19. phosphate:oxaloacetate carboxy-lyase (adding phosphate;phosphoenolpyruvate-forming), EC 4.1.1.31
   H(+) + oxaloacetate + phosphate ⇌ CO(2) + H2O + phosphoenolpyruvate  (intracellular)
   Genes: Swoo_0327 or Swoo_4740

20. Pyruvate:carbon-dioxide ligase (ADP-forming), EC 6.4.1.1
   pyruvate + ATP + bicarbonate ⇌ H(+) + oxaloacetate + ADP + phosphate  (intracellular)
   Genes: Swoo_1739 or Swoo_1741 or Swoo_3335 or Swoo_3336 or Swoo_3337

21. acetyl-CoA:oxaloacetate C-acetyltransferase [(pro-S)-carboxymethyl-forming, ADP-phosphorylating], EC 2.3.3.8, 4.1.3.6
   CoA + citrate + ATP ⇌ acetyl-CoA(4-) + oxaloacetate + ADP + phosphate  (intracellular)
   Genes: Swoo_1832

22. Acetate:CoA ligase (AMP-forming), EC 6.2.1.1
   diphosphate(3-) + AMP + acetyl-CoA(4-) ⇌ CoA + acetate + ATP  (intracellular)
   Genes: Swoo_2725 or MetaCyc_GI2C_2807_MONOMER

23. ATP:acetate phosphotransferase, EC 2.7.2.1, 2.7.2.15
   acetyl phosphate(2-) + ADP ⇌ acetate + ATP  (intracellular)
   Genes: Swoo_2886 or MetaCyc_GI2C_2984_MONOMER

24. Acetyl-CoA:acetyl-CoA C-acetyltransferase, EC 2.3.1.16, 2.3.1.9
   CoA + acetoacetyl-CoA(4-) ⇌ 2 acetyl-CoA(4-)  (intracellular)
   Genes: Swoo_3202

25. acetyl-CoA:phosphate acetyltransferase, EC 2.3.1.8
   CoA + acetyl phosphate(2-) ⇌ acetyl-CoA(4-) + phosphate  (intracellular)
   Genes: Swoo_2887 or MetaCyc_GI2C_2985_MONOMER

26. Acetyl-CoA:carbon-dioxide ligase (ADP-forming), EC 6.4.1.2
   H(+) + malonyl-CoA(5-) + ADP + phosphate ⇌ acetyl-CoA(4-) + ATP + bicarbonate  (intracellular)
   Genes: Swoo_0544 or Swoo_0545

27. citrate hydro-lyase (cis-aconitate-forming), EC 4.2.1.3, 4.2.1.4
   H2O + cis-aconitate(3-) ⇌ citrate  (intracellular)
   Genes: Swoo_0285 or Swoo_2497 or MetaCyc_GI2C_294_MONOMER or MetaCyc_GI2C_2564_MONOMER

28. 3-Hydroxypropionyl-CoA hydro-lyase, EC 4.2.1.116, 4.2.1.17
   H2O + acryloyl-CoA(4-) ⇌ 3-hydroxypropanoyl-CoA(4-)  (intracellular)
   Genes: Swoo_0021 or Swoo_3026

Subsystem: Carbon fixation pathways in prokaryotes